Halomonas_elongata_DL7_SEED_model (elenagasl/regolith-fertilization-models): Biotin metabolism
Organism: Halomonas elongata
3 reactions and 3 genes.
The model file names no subsystems; reactions are grouped by the subsystem or pathway that their identifiers have in BiGG, VMH, KEGG or MetaCyc, so a group may be only a fragment of its pathway.

1. Biotin sulfoxide reductase
   NADPH + H+ + d-biotin d-sulfoxide <-> H2O + NADP + BIOT  (cytosol_0)
   Genes: fig|2746.29.peg.2580

2. 6 Carboxyhexanoyl CoA L alanine C carboxyhexanoyltransferase decarboxylating, EC 2.3.1.47
   L-Alanine + H+ + Pimeloyl-CoA -> CoA + CO2 + 8-Amino-7-oxononanoate  (cytosol_0)
   Genes: fig|2746.29.peg.1288

3. S-Adenosyl-L-methionine:8-amino-7-oxononanoate aminotransferase, EC 2.6.1.62
   S-Adenosyl-L-methionine + 8-Amino-7-oxononanoate <-> 7-8-Diaminononanoate + S-Adenosyl-4-methylthio-2-oxobutanoate  (cytosol_0)
   Genes: fig|2746.29.peg.1271